O-glycan synthesis in Caenorhabditis elegans
Subsystem of mergedModel (LewisLabUCSD/celegans_reconciliation), a genome-scale metabolic model of Caenorhabditis elegans. It holds 5 reactions and 8 genes.

1. polypeptide N-acetylgalactosaminyltransferase
   UDP-N-acetyl-D-galactosamine + polypeptide -> tn_antigen + H+ + UDP  (cytosol)
   Genes: (gly-11 [WBGene00001636]) or (gly-10 [WBGene00001635]) or (gly-3 [WBGene00001628]) or (gly-7 [WBGene00001632]) or (gly-5 [WBGene00001630]) or (gly-4 [WBGene00001629])
   Note: Synonyms: protein-UDP acetylgalactosaminyltransferase, UDP-GalNAc:polypeptide ,N,-acetylgalactosaminyl transferase,                              UDP-,N,-acetylgalactosamine:kappa-casein polypeptide ,N,-acetylgalactosaminyltransferase, uridine                              diphosphoacetylgalactosamine-glycoprotein acetylgalactosaminyltransferase, glycoprotein acetylgalactosaminyltransferase,                              polypeptide-,N,-acetylgalactosamine transferase, UDP-acetylgalactosamine-glycoprotein acetylgalactosaminyltransferase,                              UDP-acetylgalactosamine:peptid

2. RXN909 316 c
   tn_antigen + UDP-N-acetyl-D-glucosamine -> Core 6 + UDP  (cytosol)
   Genes: gly-16 [WBGene00001641]
   Note: Synonyms: none
proteins: T15D6.2
citations:

3. RXN909 314 c
   tn_antigen + UDPgalactose -> T antigen + UDP  (cytosol)
   Genes: C38H2.2 [WBGene00008019]
   Note: Synonyms: none
proteins: C38H2.2
citations:

4. RXN909 315 c
   T antigen + UDP-N-acetyl-D-glucosamine -> Core 2 + UDP  (cytosol)
   Genes: gly-16 [WBGene00001641]
   Note: Synonyms: none
proteins: T15D6.2
citations:

5. polypeptide N-acetylgalactosaminyltransferase
   UDP-N-acetyl-D-galactosamine + polypeptide -> tn_antigen + H+ + UDP  (mitochondrion)
   Genes: gly-7 [WBGene00001632]
   Note: Synonyms: protein-UDP acetylgalactosaminyltransferase, UDP-GalNAc:polypeptide ,N,-acetylgalactosaminyl transferase,                              UDP-,N,-acetylgalactosamine:kappa-casein polypeptide ,N,-acetylgalactosaminyltransferase, uridine                              diphosphoacetylgalactosamine-glycoprotein acetylgalactosaminyltransferase, glycoprotein acetylgalactosaminyltransferase,                              polypeptide-,N,-acetylgalactosamine transferase, UDP-acetylgalactosamine-glycoprotein acetylgalactosaminyltransferase,                              UDP-acetylgalactosamine:peptid